Nucleotide interconversion in Staphylococcus aureus M1359
Subsystem of AGORA2 Staphylococcus aureus M1359, a genome-scale metabolic model of Staphylococcus aureus M1359, version 2.01. It holds 67 reactions and 30 genes.

1. 2,3-Cyclic UMP 3-nucleotidohydrolase, EC 3.1.4.16
   2,3-cyclic UMP(1-) + Water -> 3-UMP(2-) + proton  (cytosol)
   Genes: U7W_RS08850 or U7W_RS12965

2. 2,3-Cyclic CMP 3-nucleotidohydrolase, EC 3.1.4.16
   2,3-Cyclic CMP + Water -> 3-cmp + proton  (cytosol)
   Genes: U7W_RS12965 or U7W_RS08850

3. 2,3-Cyclic AMP 3-nucleotidohydrolase, EC 3.1.4.16
   2,3-Cyclic AMP + Water -> 3-AMP(2-) + proton  (cytosol)
   Genes: U7W_RS12965 or U7W_RS08850

4. 2,3-Cyclic GMP 3-nucleotidohydrolase, EC 3.1.4.16
   2,3-Cyclic GMP + Water -> 3-GMP + proton  (cytosol)
   Genes: U7W_RS12965 or U7W_RS08850

5. Adenylate Kinase, EC 2.7.4.3
   AMP + ATP <-> 2 ADP  (cytosol)
   Genes: 1158489.3.360_17.peg

6. adenylate kinase (Inorganic triphosphate), EC 2.7.4.3
   AMP + triphosphate(5-) <-> ADP + Diphosphate  (cytosol)
   Genes: U7W_RS05815

7. Adentylate Kinase (GTP), EC 2.7.4.10, 2.7.4.4
   AMP + GTP <-> ADP + GDP  (cytosol)
   Genes: 1158489.3.360_17.peg

8. Adenylate Cyclase, EC 4.6.1.1
   ATP -> 3,5-cyclic AMP(1-) + Diphosphate  (cytosol)
   Genes: U7W_RS12865 or U7W_RS12865

9. ADPribose Diphosphatase, EC 3.6.1.13
   ADPribose + Water -> AMP + 2 proton + alpha-D-Ribose 5-phosphate  (cytosol)
   Genes: U7W_RS15435

10. 3, 5-Bisphosphate Nucleotidase, EC 3.1.3.7, 3.1.3.97
   Water + adenosine 3,5-bismonophosphate(4-) -> AMP + hydrogenphosphate  (cytosol)

11. ATPcytidine 5-Phosphotransferase, EC 2.7.1.213, 2.7.1.48
   ATP + Cytidine -> ADP + CMP + proton  (cytosol)
   Genes: U7W_RS15985

12. cytidine kinase (GTP), EC 2.7.1.213, 2.7.1.48
   Cytidine + GTP -> CMP + GDP + proton  (cytosol)
   Genes: U7W_RS15985

13. Cytidylate Kinase (CMP), EC 2.7.4.14, 2.7.4.25
   ATP + CMP <-> ADP + CDP  (cytosol)
   Genes: U7W_RS15315

14. adenylate kinase (CTP)
   AMP + CTP <-> ADP + CDP  (cytosol)
   Genes: 1158489.3.360_17.peg

15. Nucleoside-Diphosphate Kinase (ATP:CDP), EC 2.7.4.6
   ATP + CDP <-> ADP + CTP  (cytosol)
   Genes: U7W_RS15275

16. ribonucleoside-triphosphate reductase (CTP), EC 1.17.4.2
   CTP + Reduced thioredoxin -> dCTP + Water + Oxidized thioredoxin  (cytosol)
   Genes: U7W_RS07710

17. adenylate kinase (dCTP)
   AMP + dCTP <-> ADP + dCDP  (cytosol)
   Genes: 1158489.3.360_17.peg

18. Cytidylate Kinase (dCMP), EC 2.7.4.13, 2.7.4.14, 2.7.4.25
   ATP + dCMP <-> ADP + dCDP  (cytosol)
   Genes: U7W_RS15315

19. Nucleoside-Diphosphate Kinase (ATP:dCDP), EC 2.7.4.6
   ATP + dCDP <-> ADP + dCTP  (cytosol)
   Genes: U7W_RS15275

20. Ribonucleoside-Diphosphate Reductase (CDP), EC 1.17.4.1
   CDP + Reduced thioredoxin -> dCDP + Water + Oxidized thioredoxin  (cytosol)
   Genes: U7W_RS11675 and U7W_RS11670 and U7W_RS11680

21. Deoxyuridine Kinase (ATP:Deoxyuridine), EC 2.7.1.145, 2.7.1.21
   ATP + Deoxyuridine -> ADP + dUMP + proton  (cytosol)
   Genes: U7W_RS05275

22. Thymidylate Synthase, EC 2.1.1.45
   dUMP + 5,10-Methylenetetrahydrofolate -> 7,8-Dihydrofolate + dTMP  (cytosol)
   Genes: 1158489.3.2217_20.peg

23. DTMP Kinase, EC 2.7.4.12, 2.7.4.13, 2.7.4.9
   ATP + dTMP -> ADP + dTDP  (cytosol)
   Genes: U7W_RS10390

24. adenylate kinase (dTTP)
   AMP + dTTP <-> ADP + dTDP  (cytosol)
   Genes: 1158489.3.360_17.peg

25. Nucleoside-Diphosphate Kinase (ATP:dTDP), EC 2.7.4.6
   ATP + dTDP <-> ADP + dTTP  (cytosol)
   Genes: U7W_RS15275

26. Deoxyuridine Phosphorylase, EC 2.4.2.1, 2.4.2.2, 2.4.2.3, 2.4.2.4
   Deoxyuridine + hydrogenphosphate <-> 2-Deoxy-D-ribose 1-phosphate + uracil  (cytosol)
   Genes: (U7W_RS08805 or U7W_RS05370) or U7W_RS05360

27. Inosine hydrolase, EC 3.2.2.8
   Water + Inosine -> Hypoxanthine + D-ribose  (cytosol)
   Genes: U7W_RS09330

28. Nucleoside-Diphosphate Kinase (ATP:GDP), EC 2.7.4.6
   ATP + GDP <-> ADP + GTP  (cytosol)
   Genes: U7W_RS15275

29. Nucleoside-Diphosphate Kinase (ATP:UDP), EC 2.7.4.6
   ATP + UDP <-> ADP + UTP  (cytosol)
   Genes: 1158489.3.2258_16.peg

30. CTP Synthase (NH3), EC 6.3.4.2
   ATP + Ammonium + UTP -> ADP + CTP + 2 proton + hydrogenphosphate  (cytosol)
   Genes: U7W_RS05315

31. UTPcytidine 5-phosphotransferase, EC 2.7.1.48
   Cytidine + UTP -> CMP + proton + UDP  (cytosol)
   Genes: U7W_RS15985

32. ribonucleoside-triphosphate reductase (UTP), EC 1.17.4.2
   Reduced thioredoxin + UTP -> dUTP + Water + Oxidized thioredoxin  (cytosol)
   Genes: U7W_RS07710

33. adenylate kinase (dUTP)
   AMP + dUTP <-> ADP + dUDP  (cytosol)
   Genes: 1158489.3.360_17.peg

34. Nucleoside-Diphosphate Kinase (ATP:dUDP), EC 2.7.4.6
   ATP + dUDP <-> ADP + dUTP  (cytosol)
   Genes: U7W_RS15275

35. Uridine triphosphate:AMP phosphotransferase, EC 2.7.4.10
   AMP + UTP <-> ADP + UDP  (cytosol)
   Genes: 1158489.3.360_17.peg

36. 5-Nucleotidase (AMP), EC 3.1.3.5
   AMP + Water -> Adenosine + hydrogenphosphate  (cytosol)
   Genes: U7W_RS08310

37. Purine-Nucleoside Phosphorylase (Adenosine), EC 2.4.2.1
   Adenosine + hydrogenphosphate <-> Adenine + alpha-D-Ribose 1-phosphate  (cytosol)
   Genes: U7W_RS05370 or U7W_RS08805

38. Purine-Nucleoside Phosphorylase (Xanthosine), EC 2.4.2.-, 2.4.2.1
   hydrogenphosphate + xanthosine <-> alpha-D-Ribose 1-phosphate + Xanthine  (cytosol)
   Genes: U7W_RS05370 or U7W_RS08805

39. Ribonucleoside-Diphosphate Reductase (ADP), EC 1.17.4.1
   ADP + Reduced thioredoxin -> dADP + Water + Oxidized thioredoxin  (cytosol)
   Genes: U7W_RS11670 and U7W_RS11680 and U7W_RS11675

40. adenylate kinase (dATP)
   AMP + dATP <-> ADP + dADP  (cytosol)
   Genes: 1158489.3.360_17.peg

41. guanylate kinase (GMPdATP), EC 2.7.4.8
   dATP + GMP <-> dADP + GDP  (cytosol)
   Genes: U7W_RS14000

42. Nucleoside-Diphosphate Kinase (ATP:dADP), EC 2.7.4.6
   ATP + dADP <-> ADP + dATP  (cytosol)
   Genes: U7W_RS15275

43. ATP:AMP Phosphotransferase Ec:2.7.4.11
   ATP + dAMP(2-) <-> ADP + dADP  (cytosol)
   Genes: U7W_RS05815

44. Ribonucleoside-Diphosphate Reductase (GDP), EC 1.17.4.1
   GDP + Reduced thioredoxin -> dGDP + Water + Oxidized thioredoxin  (cytosol)
   Genes: U7W_RS11675 and U7W_RS11680 and U7W_RS11670

45. adenylate kinase (dGTP)
   AMP + dGTP <-> ADP + dGDP  (cytosol)
   Genes: 1158489.3.360_17.peg

46. Deoxyguanylate Kinase (dGMP:ATP), EC 2.7.4.12, 2.7.4.13, 2.7.4.8
   ATP + dGMP <-> ADP + dGDP  (cytosol)
   Genes: U7W_RS14000

47. Nucleoside-Diphosphate Kinase (ATP:dGDP), EC 2.7.4.6
   ATP + dGDP <-> ADP + dGTP  (cytosol)
   Genes: U7W_RS15275

48. Ribonucleoside-Diphosphate Reductase (UDP), EC 1.17.4.1
   Reduced thioredoxin + UDP -> dUDP + Water + Oxidized thioredoxin  (cytosol)
   Genes: U7W_RS11675 and U7W_RS11670 and U7W_RS11680

49. ribonucleoside-triphosphate reductase (ATP), EC 1.17.4.2
   ATP + Reduced thioredoxin -> dATP + Water + Oxidized thioredoxin  (cytosol)
   Genes: U7W_RS07710

50. ribonucleoside-triphosphate reductase (GTP), EC 1.17.4.2
   GTP + Reduced thioredoxin -> dGTP + Water + Oxidized thioredoxin  (cytosol)
   Genes: U7W_RS07710

51. Thymidine Kinase (ATP:Thymidine), EC 2.7.1.145, 2.7.1.21
   ATP + Thymidine -> ADP + dTMP + proton  (cytosol)
   Genes: U7W_RS05275

52. uridylate kinase (UMP), EC 2.7.4.22
   ATP + UMP -> ADP + UDP  (cytosol)

53. Adenylosuccinate Synthase, EC 6.3.4.4
   L-aspartate + GTP + IMP -> N6-(1,2-Dicarboxyethyl)-AMP + GDP + 2 proton + hydrogenphosphate  (cytosol)
   Genes: 1158489.3.857.peg

54. ITPcytidine 5-phosphotransferase, EC 2.7.4.14
   Cytidine + ITP(3-) -> CMP + proton + IDP(3-)  (cytosol)
   Genes: U7W_RS15315

55. Nucleoside-Diphosphate Kinase (ATP:IDP), EC 2.7.4.6
   ATP + IDP(3-) <-> ADP + ITP(3-)  (cytosol)
   Genes: U7W_RS15275

56. Deoxyadenosine Kinase, EC 2.7.1.145, 2.7.1.74, 2.7.1.76
   ATP + 2-deoxyadenosine -> ADP + dAMP(2-) + proton  (cytosol)
   Genes: (U7W_RS10825 or U7W_RS10820) and (U7W_RS10820 or U7W_RS10825)

57. 5-Nucleotidase (dAMP), EC 3.1.3.5, 3.1.3.89
   dAMP(2-) + Water -> 2-deoxyadenosine + hydrogenphosphate  (cytosol)
   Genes: U7W_RS08310

58. Guanylate Kinase (GMP:ATP), EC 2.7.4.8
   ATP + GMP <-> ADP + GDP  (cytosol)
   Genes: U7W_RS14000

59. GMP Reductase, EC 1.7.1.7
   GMP + 2 proton + Nicotinamide adenine dinucleotide phosphate - reduced -> IMP + Nicotinamide adenine dinucleotide phosphate + Ammonium  (cytosol)
   Genes: 1158489.3.2129.peg

60. IMP Dehydrogenase, EC 1.1.1.205
   Water + IMP + Nicotinamide adenine dinucleotide -> proton + Nicotinamide adenine dinucleotide - reduced + Xanthosine 5-phosphate  (cytosol)
   Genes: 1158489.3.1220_21.peg

61. GMP Synthase, EC 6.3.5.2
   ATP + L-glutamine + Water + Xanthosine 5-phosphate -> AMP + L-glutamate + GMP + 2 proton + Diphosphate  (cytosol)
   Genes: 1158489.3.1219_17.peg

62. 5-Nucleotidase (GMP), EC 3.1.3.5
   GMP + Water -> Guanosine + hydrogenphosphate  (cytosol)
   Genes: U7W_RS08310

63. Guanosine ribohydrolase, EC 3.2.2.1
   Guanosine + Water -> Guanine + D-ribose  (cytosol)
   Genes: U7W_RS09330

64. 5-Nucleotidase (XMP), EC 3.1.3.5
   Water + Xanthosine 5-phosphate -> hydrogenphosphate + xanthosine  (cytosol)
   Genes: U7W_RS08310

65. Xanthosine hydrolase, EC 3.2.2.8
   Water + xanthosine -> D-ribose + Xanthine  (cytosol)
   Genes: U7W_RS09330

66. 5-Nucleotidase (dGMP), EC 3.1.3.5, 3.1.3.89
   dGMP + Water -> Deoxyguanosine + hydrogenphosphate  (cytosol)
   Genes: U7W_RS08310

67. ATP:Deoxyguanosine 5-Phosphotransferase, EC 2.7.1.113
   ATP + Deoxyguanosine -> ADP + dGMP + proton  (cytosol)
   Genes: (U7W_RS10820 or U7W_RS10825) and (U7W_RS10820 or U7W_RS10825)

Genes: U7W_RS08850, U7W_RS12965, 1158489.3.360_17.peg, U7W_RS05815, U7W_RS12865, U7W_RS15435, 1158489.3.857.peg, U7W_RS05315, U7W_RS15985, U7W_RS15315, U7W_RS10825, U7W_RS10820, U7W_RS14000, U7W_RS10390, U7W_RS05275, U7W_RS08805, U7W_RS05370, U7W_RS05360, 1158489.3.2129.peg, 1158489.3.1219_17.peg, U7W_RS09330, 1158489.3.1220_21.peg, U7W_RS15275, 1158489.3.2258_16.peg, U7W_RS08310, U7W_RS11670, U7W_RS11680, U7W_RS11675, U7W_RS07710, 1158489.3.2217_20.peg